MetaCyc:L-tryptophan biosynthesis in an organism or community that the file does not name
Subsystem of Model Exported from COBRA Toolbox (emilpaulitz/PCM), a genome-scale metabolic model of an organism or community that the file does not name. It holds 13 reactions and 10 genes.

1. Chorismate pyruvate-lyase (amino-accepting), EC 4.1.3.27
   Glutamine + Chorismate + 28.0623 prot_G00564 + 26.6169 prot_G01204 + 12.1432 prot_G01543 => Pyruvate + Glutamate + H+, proton + Anthranilate  (chloroplast)
   Genes: ATAre_1_2G28230 and ATAre_1_5G14430 and ATAre_1_5G55670
   Note: GPR curated from Uniprot stating that this enzyme is aheterotetramer, and a phylogenetic tree from an MSA of allgenes from KEGG associated to this reaction to find out whichof the genes not manually curated in Uniprot is an isoform ofwhich manually curated subunit.

2. (1S,2R)-1-C-(indol-3-yl)glycerol 3-phosphate D-glyceraldehyde-3-phosphate-lyase (reversible), EC 4.2.1.20, 4.1.2.8
   2 H+, proton + Glyceraldehyde 3-phosphate + Indole + 1095.28 prot_G00789 + 1704.05 prot_G01060 => Indoleglycerol phosphate  (chloroplast)
   Genes: ATAre_1_3G49670 and ATAre_1_4G33750

3. (1S,2R)-1-C-(indol-3-yl)glycerol 3-phosphate D-glyceraldehyde-3-phosphate-lyase, EC 4.2.1.20, 4.1.2.8
   Indoleglycerol phosphate + 494.642 prot_G00789 + 769.57 prot_G01060 => 2 H+, proton + Glyceraldehyde 3-phosphate + Indole  (chloroplast)
   Genes: ATAre_1_3G49670 and ATAre_1_4G33750

4. (1S,2R)-1-C-(indol-3-yl)glycerol 3-phosphate D-glyceraldehyde-3-phosphate-lyase (reversible), EC 4.2.1.20, 4.1.2.8
   2 H+, proton + Glyceraldehyde 3-phosphate + Indole + 1095.28 prot_G00789 + 1684.13 prot_G01230 => Indoleglycerol phosphate  (chloroplast)
   Genes: ATAre_1_3G49670 and ATAre_1_5G52710

5. (1S,2R)-1-C-(indol-3-yl)glycerol 3-phosphate D-glyceraldehyde-3-phosphate-lyase, EC 4.2.1.20, 4.1.2.8
   Indoleglycerol phosphate + 494.642 prot_G00789 + 760.573 prot_G01230 => 2 H+, proton + Glyceraldehyde 3-phosphate + Indole  (chloroplast)
   Genes: ATAre_1_3G49670 and ATAre_1_5G52710

6. N-(5-Phospho-beta-D-ribosyl)anthranilate ketol-isomerase, EC 5.3.1.24
   3 H+, proton + N-(5-Phospho-D-ribosyl)anthranilate + 0.0663312 prot_G00000 => 1-(2-Carboxyphenylamino)-1-deoxy-D-ribulose 5-phosphate  (chloroplast)
   Genes: ATAre_1_1G35960

7. 1-(2-Carboxyphenylamino)-1-deoxy-D-ribulose-5-phosphate carboxy-lyase(cyclizing), EC 4.1.1.48
   1-(2-Carboxyphenylamino)-1-deoxy-D-ribulose 5-phosphate + 0.448197 prot_standard => H2O, water + Indoleglycerol phosphate + CO2, carbon dioxide  (chloroplast)

8. N-(5-Phospho-beta-D-ribosyl)anthranilate ketol-isomerase, EC 5.3.1.24
   3 H+, proton + N-(5-Phospho-D-ribosyl)anthranilate + 0.0541496 prot_G01496 => 1-(2-Carboxyphenylamino)-1-deoxy-D-ribulose 5-phosphate  (chloroplast)
   Genes: ATAre_1_5G14300

9. L-serine hydro-lyase (adding indole; L-tryptophan-forming), EC 4.2.1.20
   Indole + Serine + 1095.28 prot_G00789 + 1704.05 prot_G01060 => H2O, water + L-Tryptophan  (chloroplast)
   Genes: ATAre_1_3G49670 and ATAre_1_4G33750

10. L-serine hydro-lyase (adding indole; L-tryptophan-forming), EC 4.2.1.20
   Indole + Serine + 1095.28 prot_G00789 + 1684.13 prot_G01230 => H2O, water + L-Tryptophan  (chloroplast)
   Genes: ATAre_1_3G49670 and ATAre_1_5G52710

11. N-(5-Phospho-D-ribosyl)anthranilate:pyrophosphate phosphoribosyl-transferase (reversible), EC 2.4.2.18
   Anthranilate + 5-Phosphoribosyl 1-pyrophosphate + 2.42481 prot_G01285 => Diphosphate, Pyrophosphate + N-(5-Phospho-D-ribosyl)anthranilate  (chloroplast)
   Genes: ATAre_1_5G25480

12. N-(5-Phospho-D-ribosyl)anthranilate:pyrophosphate phosphoribosyl-transferase, EC 2.4.2.18
   Diphosphate, Pyrophosphate + N-(5-Phospho-D-ribosyl)anthranilate + 2.42481 prot_G01285 => Anthranilate + 5-Phosphoribosyl 1-pyrophosphate  (chloroplast)
   Genes: ATAre_1_5G25480

13. Chorismate pyruvate-lyase (amino-accepting), EC 4.1.3.27
   Glutamine + Chorismate + 31.5484 prot_A0A1I9LMN9 + 28.0623 prot_G00564 + 12.1432 prot_G01543 => Pyruvate + Glutamate + H+, proton + Anthranilate  (chloroplast)
   Genes: ATAre_1_2G28230 and ATAre_1_5G55670 and At3g55870
   Note: GPR curated from Uniprot stating that this enzyme is aheterotetramer, and a phylogenetic tree from an MSA of allgenes from KEGG associated to this reaction to find out whichof the genes not manually curated in Uniprot is an isoform ofwhich manually curated subunit.

Genes: ATAre_1_3G49670, ATAre_1_4G33750, ATAre_1_5G52710, ATAre_1_2G28230, ATAre_1_5G14430, ATAre_1_5G55670, At3g55870, ATAre_1_5G25480, ATAre_1_1G35960, ATAre_1_5G14300